Homo sapiens (cnapy-org/metabolic-pathway-maps): N-Glycan Biosynthesis
Organism: Homo sapiens
108 reactions and 36 genes.

1. Trans,trans,cis-geranylgeranyl diphosphate synthase (FT), EC 2.5.1.-
   Farnesyl diphosphate + Isopentenyl diphosphate -> Diphosphate + Ttc ggdp c  (cytosol)

2. GGT L (GGT_L)
   17.6 Isopentenyl diphosphate + Ttc ggdp c -> 0.1 Dedoldp L c + 17.6 Diphosphate  (cytosol)

3. DEDOLP1 L (DEDOLP1_L)
   0.1 Dedoldp L c + H2O -> 0.1 Dedolp L c + H+ + Phosphate  (cytosol)

4. DEDOLP2 L (DEDOLP2_L)
   0.1 Dedolp L c + H2O -> 0.1 Dedol L c + Phosphate  (cytosol)

5. DEDOLR L (DEDOLR_L)
   0.1 Dedol L c + H+ + NADPH -> 0.1 Dolichol L c + NADP+  (cytosol)

6. DOLICHOL Lter (DOLICHOL_Lter)
   0.1 Dolichol L c [endoplasmic reticulum] <-> 0.1 Dolichol L c [cytosol]

7. DOLK L (DOLK_L)
   CTP + 0.1 Dolichol L c -> CDP + 0.1 Dolp L c + H+  (cytosol)

8. DOLPMT L (DOLPMT_L)
   0.1 Dolp L c + GDP-D-mannose -> 0.1 Dolmanp L c + GDP  (cytosol)
   Genes: (DPM3 and DPM2 and DPM1) or (DPM2 and DPM3 and DPM1) or (DPM3 and DPM2 and DPM1) or (DPM2 and DPM3 and DPM1)

9. DOLMANP Lter (DOLMANP_Lter)
   0.1 Dolmanp L c [cytosol] -> 0.1 Dolmanp L c [endoplasmic reticulum]

10. DOLPMT1 Ler (DOLPMT1_Ler)
   0.1 Dolmanp L c + 0.1 M4mpdol L c -> 0.1 Dolp L c + H+ + 0.1 M5mpdol L r  (endoplasmic reticulum)
   Genes: ALG3 or ALG3 or ALG3 or ALG3

11. DOLPH Ler (DOLPH_Ler)
   0.1 Dolp L c + H2O -> 0.1 Dolichol L c + Phosphate  (endoplasmic reticulum)

12. DOLP Lter (DOLP_Lter)
   0.1 Dolp L c [endoplasmic reticulum] -> 0.1 Dolp L c [cytosol]

13. GLCNACPT L (GLCNACPT_L)
   0.1 Dolp L c + UDP-N-acetyl-D-glucosamine -> 0.1 Naglc2p L c + UMP  (cytosol)
   Genes: DPAGT1 or DPAGT1

14. GLCNACT L (GLCNACT_L)
   0.1 Naglc2p L c + UDP-N-acetyl-D-glucosamine -> 0.1 Chito2pdol L c + H+ + UDP  (cytosol)

15. BDMT L (BDMT_L)
   0.1 Chito2pdol L c + GDP-D-mannose -> GDP + H+ + 0.1 Mpdol L c  (cytosol)
   Genes: ALG1

16. G13MT L (G13MT_L)
   GDP-D-mannose + 0.1 Mpdol L c -> GDP + H+ + 0.1 M1mpdol L c  (cytosol)
   Genes: ALG2 or ALG2

17. G16MT L (G16MT_L)
   GDP-D-mannose + 0.1 M1mpdol L c -> GDP + H+ + 0.1 M2mpdol L c  (cytosol)

18. G12MT1 L (G12MT1_L)
   GDP-D-mannose + 0.1 M2mpdol L c -> GDP + H+ + 0.1 M3mpdol L c  (cytosol)

19. G12MT2 L (G12MT2_L)
   GDP-D-mannose + 0.1 M3mpdol L c -> GDP + H+ + 0.1 M4mpdol L c  (cytosol)

20. M4MPDOL Lter (M4MPDOL_Lter)
   M4mpdol L c [cytosol] -> M4mpdol L c [endoplasmic reticulum]

21. UDPDOLPT L (UDPDOLPT_L)
   0.1 Dolp L c + UDPglucose -> 0.1 Dolglcp L c + UDP  (cytosol)
   Genes: ALG5

22. DOLGLCP Lter (DOLGLCP_Lter)
   0.1 Dolglcp L c [cytosol] -> 0.1 Dolglcp L c [endoplasmic reticulum]

23. DOLGPP Ler (DOLGPP_Ler)
   0.1 Dolglcp L c + H2O -> 0.1 Dolp L c + D-Glucose + H+  (endoplasmic reticulum)

24. DOLPGT1 Ler (DOLPGT1_Ler)
   0.1 Dolglcp L c + 0.1 M8mpdol L r -> 0.1 Dolp L c + 0.1 G1m8mpdol L r + H+  (endoplasmic reticulum)
   Genes: ALG6

25. DOLPGT2 Ler (DOLPGT2_Ler)
   0.1 Dolglcp L c + 0.1 G1m8mpdol L r -> 0.1 Dolp L c + 0.1 G2m8mpdol L r + H+  (endoplasmic reticulum)
   Genes: ALG8 or ALG8 or ALG8

26. DOLPGT3 Ler (DOLPGT3_Ler)
   0.1 Dolglcp L c + 0.1 G2m8mpdol L r -> 0.1 Dolp L c + 0.1 G3m8mpdol L r + H+  (endoplasmic reticulum)
   Genes: ALG10

27. DOLASNT Ler (DOLASNT_Ler)
   Asn X Ser FSLASH Thr l + 0.1 G3m8mpdol L r -> 0.1 Doldp L r + G3m8masn g + H+  (endoplasmic reticulum)
   Genes: DAD1 and RPN2 and DDOST and RPN1

28. DOLDPP Ler (DOLDPP_Ler)
   0.1 Doldp L r + H2O -> 0.1 Dolp L c + H+ + Phosphate  (endoplasmic reticulum)
   Genes: DOLPP1

29. G3m8masn transport from endoplasmic reticulum to Golgi apparatus (G3M8MASNterg)
   G3m8masn g [endoplasmic reticulum] -> G3m8masn g [golgi apparatus]

30. Endomannosidase (glc3man-producing), Golgi apparatus (ENMAN3g)
   G3m8masn g + H2O -> Glc3man g + M7masnA g  (golgi apparatus)

31. Mannosyl-oligosaccharide 1,2-alpha-mannosidase, Golgi apparatus (MM7Ag)
   H2O + M7masnA g -> M6masnA g + D-Mannose  (golgi apparatus)
   Genes: MAN1C1

32. Mannosyl-oligosaccharide 1,2-alpha-mannosidase, Golgi apparatus (MM6ag)
   H2O + M6masnA g -> M5masnC g + D-Mannose  (golgi apparatus)
   Genes: MAN1C1

33. Mannosyl-oligosaccharide 1,2-alpha-mannosidase, Golgi apparatus (MM5ag)
   H2O + M5masnC g -> M4masn g + D-Mannose  (golgi apparatus)
   Genes: MAN1C1 or MAN1A1 or MAN1A2

34. Alpha-1,3-mannosyl-glycoprotein 2-beta-N-acetylglucosaminyltransferase (M13N2Tg)
   M4masn g + UDP-N-acetyl-D-glucosamine -> H+ + Nm4masn g + UDP  (golgi apparatus)
   Genes: MGAT1

35. Mannosyl-oligosaccharide 1,3-1,6-alpha-mannosidase (M1316Mg)
   2 H2O + Nm4masn g -> 2 D-Mannose + Nm2masn g  (golgi apparatus)
   Genes: MAN2A1 or MAN2A2

36. Alpha-1,6-mannosyl-glycoprotein 2-beta-N-acetylglucosaminyltransferase (M16NTg)
   Nm2masn g + UDP-N-acetyl-D-glucosamine -> H+ + N2m2masn g + UDP  (golgi apparatus)
   Genes: MGAT2

37. Glycoprotein 6-alpha-L-fucosyltransferase (F6Tg)
   GDP-L-fucose + N2m2masn g -> Fn2m2masn g + GDP + H+  (golgi apparatus)
   Genes: FUT8 or FUT8 or FUT8 or FUT8 or FUT8

38. Beta-N-acetylglucosaminylglycopeptide beta-1,4-galactosyltransferase (G14Tg)
   Fn2m2masn g + 2 UDPgalactose -> 2 H+ + L2fn2m2masn g + 2 UDP  (golgi apparatus)
   Genes: B4GALT3 or B4GALT1 or B4GALT5 or B4GALT2 or B4GALT2

39. Beta-galactoside alpha-2,6-sialyltransferase (S26Tg)
   2 CMP-N-acetylneuraminate + L2fn2m2masn g -> 2 CMP + 2 H+ + S2l2fn2m2masn e  (golgi apparatus)
   Genes: ST6GAL1 or ST6GAL1 or ST6GAL1

40. Alpha-1,3-mannosyl-glycoprotein 4-beta-N-acetylglucosaminyltransferase (M13N4Tg)
   N2m2masn g + UDP-N-acetyl-D-glucosamine -> H+ + N3m2masn g + UDP  (golgi apparatus)
   Genes: MGAT4B or MGAT4A or MGAT4B

41. Alpha-1,6-mannosyl-glycoprotein 6-beta-N-acetylglucosaminyltransferase (M16N6Tg)
   N3m2masn g + UDP-N-acetyl-D-glucosamine -> H+ + N4m2masn g + UDP  (golgi apparatus)
   Genes: MGAT5

42. Alpha-1,6-mannosyl-glycoprotein 4-beta-N-acetylglucosaminyltransferase (M16N4Tg)
   N4m2masn g + UDP-N-acetyl-D-glucosamine -> H+ + N5m2masn g + UDP  (golgi apparatus)

43. Beta-1,4-mannosyl-glycoprotein 4-beta-N-acetylglucosaminyltransferase (M14NTg)
   N2m2masn g + UDP-N-acetyl-D-glucosamine -> H+ + N2m2nmasn e + UDP  (golgi apparatus)
   Genes: MGAT3

44. Mannosyl-oligosaccharide 1,2-alpha-mannosidase, Golgi apparatus (MM7Cag)
   H2O + M7masnA g -> M6masnC g + D-Mannose  (golgi apparatus)
   Genes: MAN1C1 or MAN1A1 or MAN1A2

45. Mannosyl-oligosaccharide 1,2-alpha-mannosidase, Golgi apparatus (MM6bg)
   H2O + M6masnC g -> M5masnC g + D-Mannose  (golgi apparatus)
   Genes: MAN1C1 or MAN1A1 or MAN1A2

46. Mannosyl-oligosaccharide glucosidase, endoplasmic reticulum (MG1er)
   G3m8masn g + H2O -> G2m8masn g + D-Glucose  (endoplasmic reticulum)
   Genes: MOGS

47. G2m8masn transport from endoplasmic reticulum to Golgi apparatus (G2M8MASNterg)
   G2m8masn g [endoplasmic reticulum] -> G2m8masn g [golgi apparatus]

48. Endomannosidase (glc2man-producing), Golgi apparatus (ENMAN2g)
   G2m8masn g + H2O -> Glc2man g + M7masnA g  (golgi apparatus)

49. Mannosyl-oligosaccharide glucosidase, endoplasmic reticulum (MG2er)
   G2m8masn g + H2O -> G1m8masn g + D-Glucose  (endoplasmic reticulum)

50. G1m8masn transport from endoplasmic reticulum to Golgi apparatus (G1M8MASNterg)
   G1m8masn g [endoplasmic reticulum] -> G1m8masn g [golgi apparatus]

51. Endomannosidase (glc1man-producing), Golgi apparatus (ENMAN1g)
   G1m8masn g + H2O -> Glc1man g + M7masnA g  (golgi apparatus)

52. MAN1 7Ber (MAN1_7Ber)
   G1m8masn g + H2O -> G1m7masnB g + D-Mannose  (endoplasmic reticulum)
   Genes: MAN1B1

53. G1m7masnC endoplasmic reticulum to Golgi transport (G1M7MASNBterg)
   G1m7masnB g [endoplasmic reticulum] -> G1m7masnB g [golgi apparatus]

54. Endomannosidase (m6masnB2-producing), Golgi apparatus (ENMAN5g)
   G1m7masnB g + H2O -> Glc1man g + M6masnB2 g  (golgi apparatus)

55. Mannosyl-oligosaccharide 1,2-alpha-mannosidase, Golgi apparatus (MM6B1bg)
   H2O + M6masnB2 g -> M5masnB1 g + D-Mannose  (golgi apparatus)
   Genes: MAN1C1 or MAN1A2 or MAN1A1

56. Mannosyl-oligosaccharide 1,2-alpha-mannosidase, Golgi apparatus (MM5bg)
   H2O + M5masnB1 g -> M4masn g + D-Mannose  (golgi apparatus)
   Genes: MAN1C1 or MAN1A1 or MAN1A2

57. Mannosyl-oligosaccharide 1,2-alpha-mannosidase, Golgi apparatus (MM6B2g)
   H2O + M6masnB2 g -> M5masnB2 g + D-Mannose  (golgi apparatus)
   Genes: MAN1A1 or MAN1A2 or MAN1C1

58. Mannosyl-oligosaccharide 1,2-alpha-mannosidase, Golgi apparatus (MM5cg)
   H2O + M5masnB2 g -> M4masn g + D-Mannose  (golgi apparatus)
   Genes: MAN1C1 or MAN1A1 or MAN1A2

59. MAN2 6B1er (MAN2_6B1er)
   G1m7masnB g + H2O -> G1m6masnB1 g + D-Mannose  (endoplasmic reticulum)

60. G1m6masnB1 endoplasmic reticulum to Golgi transport (G1M6MASNB1terg)
   G1m6masnB1 g [endoplasmic reticulum] -> G1m6masnB1 g [golgi apparatus]

61. Endomannosidase (m5masnB1-producing), Golgi apparatus (ENMAN6g)
   G1m6masnB1 g + H2O -> Glc1man g + M5masnB1 g  (golgi apparatus)

62. MAN2 7Cer (MAN2_7Cer)
   G1m8masn g + H2O -> G1m7masnC g + D-Mannose  (endoplasmic reticulum)

63. G1m7masnC endoplasmic reticulum to Golgi transport (G1M7MASNCterg)
   G1m7masnC g [endoplasmic reticulum] -> G1m7masnC g [golgi apparatus]

64. Endomannosidase (m6masnC-producing), Golgi apparatus (ENMAN4g)
   G1m7masnC g + H2O -> Glc1man g + M6masnC g  (golgi apparatus)

65. MAN1 6B1er (MAN1_6B1er)
   G1m7masnC g + H2O -> G1m6masnB1 g + D-Mannose  (endoplasmic reticulum)
   Genes: MAN1B1

66. Mannosyl-oligosaccharide glucosidase, endoplasmic reticulum (MG3er)
   G1m8masn g + H2O -> D-Glucose + M8masn g  (endoplasmic reticulum)

67. M8masn transport from ER to Golgi apparatus (M8MASNterg)
   M8masn g [endoplasmic reticulum] -> M8masn g [golgi apparatus]

68. Mannosyl-oligosaccharide 1,2-alpha-mannosidase, Golgi apparatus (MM8Ag)
   H2O + M8masn g -> M7masnA g + D-Mannose  (golgi apparatus)
   Genes: MAN1C1 or MAN1A1 or MAN1A2

69. Mannosyl-oligosaccharide 1,2-alpha-mannosidase, Golgi apparatus (MM8Cg)
   H2O + M8masn g -> M7masnC g + D-Mannose  (golgi apparatus)
   Genes: MAN1C1 or MAN1A1 or MAN1A2

70. Mannosyl-oligosaccharide 1,2-alpha-mannosidase, Golgi apparatus (MM7Cbg)
   H2O + M7masnC g -> M6masnC g + D-Mannose  (golgi apparatus)
   Genes: MAN1C1 or MAN1A1 or MAN1A2

71. Mannosyl-oligosaccharide 1,2-alpha-mannosidase, endoplasmic reticulum (MM8Ber)
   H2O + M8masn g -> M7masnB g + D-Mannose  (endoplasmic reticulum)
   Genes: MAN1B1

72. M7masnB transport from endoplasmic reticulum to Golgi apparatus (M7MASNBterg)
   M7masnB g [endoplasmic reticulum] -> M7masnB g [golgi apparatus]

73. Mannosyl-oligosaccharide 1,2-alpha-mannosidase, Golgi apparatus (MM7B1g)
   H2O + M7masnB g -> M6masnB1 g + D-Mannose  (golgi apparatus)
   Genes: MAN1C1 or MAN1A1 or MAN1A2

74. Mannosyl-oligosaccharide 1,2-alpha-mannosidase, Golgi apparatus (MM6B1ag)
   H2O + M6masnB1 g -> M5masnB1 g + D-Mannose  (golgi apparatus)
   Genes: MAN1C1 or MAN1A1 or MAN1A2

75. Mannosyl-oligosaccharide 1,2-alpha-mannosidase, Golgi apparatus (MM7B2g)
   H2O + M7masnB g -> M6masnB2 g + D-Mannose  (golgi apparatus)
   Genes: MAN1C1 or MAN1A1 or MAN1A2

76. DOLPMT2 Ler (DOLPMT2_Ler)
   0.1 Dolmanp L c + 0.1 M5mpdol L r -> 0.1 Dolp L c + H+ + 0.1 M6mpdol L r  (endoplasmic reticulum)

77. DOLPMT3 Ler (DOLPMT3_Ler)
   0.1 Dolmanp L c + 0.1 M6mpdol L r -> 0.1 Dolp L c + H+ + 0.1 M7mpdol L r  (endoplasmic reticulum)
   Genes: ALG12

78. DOLPMT4 Ler (DOLPMT4_Ler)
   0.1 Dolmanp L c + 0.1 M7mpdol L r -> 0.1 Dolp L c + H+ + 0.1 M8mpdol L r  (endoplasmic reticulum)

79. GGT U (GGT_U)
   16.5 Isopentenyl diphosphate + Ttc ggdp c -> 0.1 Dedoldp U c + 16.5 Diphosphate  (cytosol)

80. DEDOLP1 U (DEDOLP1_U)
   0.1 Dedoldp U c + H2O -> 0.1 Dedolp U c + H+ + Phosphate  (cytosol)

81. DEDOLP2 U (DEDOLP2_U)
   0.1 Dedolp U c + H2O -> 0.1 Dedol U c + Phosphate  (cytosol)

82. DEDOLR U (DEDOLR_U)
   0.1 Dedol U c + H+ + NADPH -> 0.1 Dolichol U c + NADP+  (cytosol)

83. DOLICHOL Uter (DOLICHOL_Uter)
   0.1 Dolichol U c [endoplasmic reticulum] <-> 0.1 Dolichol U c [cytosol]

84. DOLK U (DOLK_U)
   CTP + 0.1 Dolichol U c -> CDP + 0.1 Dolp U c + H+  (cytosol)

85. DOLPMT U (DOLPMT_U)
   0.1 Dolp U c + GDP-D-mannose -> 0.1 Dolmanp U c + GDP  (cytosol)
   Genes: (DPM3 and DPM2 and DPM1) or (DPM2 and DPM3 and DPM1) or (DPM3 and DPM2 and DPM1) or (DPM2 and DPM3 and DPM1)

86. DOLMANP Uter (DOLMANP_Uter)
   0.1 Dolmanp U c [cytosol] -> 0.1 Dolmanp U c [endoplasmic reticulum]

87. DOLPMT1 Uer (DOLPMT1_Uer)
   0.1 Dolmanp U c + 0.1 M4mpdol U c -> 0.1 Dolp U c + H+ + 0.1 M5mpdol U r  (endoplasmic reticulum)
   Genes: ALG3 or ALG3 or ALG3 or ALG3

88. DOLPH Uer (DOLPH_Uer)
   0.1 Dolp U c + H2O -> 0.1 Dolichol U c + Phosphate  (endoplasmic reticulum)

89. DOLP Uter (DOLP_Uter)
   0.1 Dolp U c [endoplasmic reticulum] -> 0.1 Dolp U c [cytosol]

90. GLCNACPT U (GLCNACPT_U)
   0.1 Dolp U c + UDP-N-acetyl-D-glucosamine -> 0.1 Naglc2p U c + UMP  (cytosol)
   Genes: DPAGT1 or DPAGT1

91. GLCNACT U (GLCNACT_U)
   0.1 Naglc2p U c + UDP-N-acetyl-D-glucosamine -> 0.1 Chito2pdol U c + H+ + UDP  (cytosol)

92. BDMT U (BDMT_U)
   0.1 Chito2pdol U c + GDP-D-mannose -> GDP + H+ + 0.1 Mpdol U c  (cytosol)
   Genes: ALG1

93. G13MT U (G13MT_U)
   GDP-D-mannose + 0.1 Mpdol U c -> GDP + H+ + 0.1 M1mpdol U c  (cytosol)
   Genes: ALG2 or ALG2

94. G16MT U (G16MT_U)
   GDP-D-mannose + 0.1 M1mpdol U c -> GDP + H+ + 0.1 M2mpdol U c  (cytosol)

95. G12MT1 U (G12MT1_U)
   GDP-D-mannose + 0.1 M2mpdol U c -> GDP + H+ + 0.1 M3mpdol U c  (cytosol)

96. G12MT2 U (G12MT2_U)
   GDP-D-mannose + 0.1 M3mpdol U c -> GDP + H+ + 0.1 M4mpdol U c  (cytosol)

97. M4MPDOL Uter (M4MPDOL_Uter)
   M4mpdol U c [cytosol] -> M4mpdol U c [endoplasmic reticulum]

98. UDPDOLPT U (UDPDOLPT_U)
   0.1 Dolp U c + UDPglucose -> 0.1 Dolglcp U c + UDP  (cytosol)
   Genes: ALG5

99. DOLGLCP Uter (DOLGLCP_Uter)
   0.1 Dolglcp U c [cytosol] -> 0.1 Dolglcp U c [endoplasmic reticulum]

100. DOLGPP Uer (DOLGPP_Uer)
   0.1 Dolglcp U c + H2O -> 0.1 Dolp U c + D-Glucose + H+  (endoplasmic reticulum)

101. DOLPGT1 Uer (DOLPGT1_Uer)
   0.1 Dolglcp U c + 0.1 M8mpdol U r -> 0.1 Dolp U c + 0.1 G1m8mpdol U r + H+  (endoplasmic reticulum)
   Genes: ALG6

102. DOLPGT2 Uer (DOLPGT2_Uer)
   0.1 Dolglcp U c + 0.1 G1m8mpdol U r -> 0.1 Dolp U c + 0.1 G2m8mpdol U r + H+  (endoplasmic reticulum)
   Genes: ALG8 or ALG8 or ALG8

103. DOLPGT3 Uer (DOLPGT3_Uer)
   0.1 Dolglcp U c + 0.1 G2m8mpdol U r -> 0.1 Dolp U c + 0.1 G3m8mpdol U r + H+  (endoplasmic reticulum)
   Genes: ALG10

104. DOLASNT Uer (DOLASNT_Uer)
   Asn X Ser FSLASH Thr l + 0.1 G3m8mpdol U r -> 0.1 Doldp U r + G3m8masn g + H+  (endoplasmic reticulum)
   Genes: DAD1 and RPN2 and DDOST and RPN1

105. DOLDPP Uer (DOLDPP_Uer)
   0.1 Doldp U r + H2O -> 0.1 Dolp U c + H+ + Phosphate  (endoplasmic reticulum)
   Genes: DOLPP1

106. DOLPMT2 Uer (DOLPMT2_Uer)
   0.1 Dolmanp U c + 0.1 M5mpdol U r -> 0.1 Dolp U c + H+ + 0.1 M6mpdol U r  (endoplasmic reticulum)

107. DOLPMT3 Uer (DOLPMT3_Uer)
   0.1 Dolmanp U c + 0.1 M6mpdol U r -> 0.1 Dolp U c + H+ + 0.1 M7mpdol U r  (endoplasmic reticulum)
   Genes: ALG12

108. DOLPMT4 Uer (DOLPMT4_Uer)
   0.1 Dolmanp U c + 0.1 M7mpdol U r -> 0.1 Dolp U c + H+ + 0.1 M8mpdol U r  (endoplasmic reticulum)